Path2Models BMID000000142769: Nitrotoluene degradation
Organism: Sulfolobus acidocaldarius Ron12/I
1 reaction and 7 genes.
The model assigns no subsystems; reactions are grouped by the KEGG pathway of their KEGG reaction, so a group may be only a fragment of its pathway. Arrows are two-way because the pipeline did not curate directions.

1. R08034, EC 1.12.7.2, 1.12.99.6, 1.2.7.1, 1.2.7.4, 1.2.99.2, 2.1.1.245
   2,4-Diamino-6-nitrotoluene <=> 2,4-Diamino-6-hydroxylaminotoluene  (intracellular)
   Genes: SACRON12I_RS05190 or SACRON12I_RS10880 or SACRON12I_RS10885 or SACRON12I_RS10890 or porB or cutB or cutC or cutB or cutC
   KEGG R08034

Genes: SACRON12I_RS05190, SACRON12I_RS10880, SACRON12I_RS10885, SACRON12I_RS10890, porB, cutB, cutC